Aminobenzoate degradation in Flexistipes sinusarabici (strain DSM 4947 / MAS 10)
Subsystem of Path2Models BMID000000140338, a genome-scale metabolic model of Flexistipes sinusarabici (strain DSM 4947 / MAS 10). It holds 2 reactions and 2 genes.
The model assigns no subsystems; reactions are grouped by the KEGG pathway of their KEGG reaction, so a group may be only a fragment of its pathway. Arrows are two-way because the pipeline did not curate directions.

- H2O + crotonoyl-CoA(4-) <-> (S)-3-hydroxybutanoyl-CoA(4-) in the intracellular. (S)-3-Hydroxybutanoyl-CoA hydro-lyase (EC 4.2.1.-, 4.2.1.116, 4.2.1.17, 4.2.1.55), encoded by Flexsi_0403. KEGG R03026.
- H2O + Benzoyl phosphate <-> 2 H(+) + benzoate + phosphate in the intracellular. Benzoyl phosphate phosphohydrolase (EC 3.6.1.7), encoded by Flexsi_0033. KEGG R01421.